Glycine, serine and threonine metabolism in Treponema pallidum subsp. pertenue
Subsystem of 168.12 (emmamglass/Bacterial_Pathogens_GENRE_Database), a genome-scale metabolic model of Treponema pallidum subsp. pertenue. It holds 5 reactions and 5 genes.
The model file names no subsystems; reactions are grouped by the subsystem or pathway that their identifiers have in BiGG, VMH, KEGG or MetaCyc, so a group may be only a fragment of its pathway.
Identifiers like kci:CKCE_0405 are KEGG genes, often of other species, which seem to stand in for this genome's matching genes.

- 4-Phospho-L-aspartate + NADPH + H+ ⇌ L-Aspartate4-semialdehyde + NADP + Phosphate in the cytosol. Aspartate-Semialdehyde Dehydrogenase (EC 1.2.1.11), encoded by kci:CKCE_0405.
- phosphoserine + H2O → L-Serine + Phosphate in the cytosol. L-O-Phosphoserine phosphohydrolase (EC 3.1.3.3), encoded by kst:KSMBR1_4022.
- L-Serine + Tetrahydrofolate ⇌ H2O + Glycine + 5-10-Methylenetetrahydrofolate in the cytosol. 5,10-Methylenetetrahydrofolate:glycine hydroxymethyltransferase (EC 2.1.2.1), encoded by fnc:HMPREF0946_01282 or tpw:TPANIC_0329.
- L-Serine + H+ + H2S ⇌ H2O + L-Cysteine in the cytosol. L-Serine Hydro-Lyase (Adding Hydrogen Sulfide, L-Cysteine-Forming) (EC 4.2.1.22), no gene assigned.
- Creatine + H2O → Urea + Sarcosine in the cytosol. Creatine amidinohydrolase (EC 3.5.3.3), encoded by cter:A606_03785.